Path2Models BMID000000141401: Chloroalkane and chloroalkene degradation
Organism: Salmonella paratyphi A (strain ATCC 9150 / SARB42)
2 reactions and 3 genes.
The model assigns no subsystems; reactions are grouped by the KEGG pathway of their KEGG reaction, so a group may be only a fragment of its pathway. Arrows are two-way because the pipeline did not curate directions.

1. trans-3-Chloro-2-propene-1-ol:NAD+ oxidoreductase (MNXR15972_i), EC 1.1.1.1
   H(+) + NADH(2-) + trans-3-Chloroallyl aldehyde <-> 3-chloroprop-2-en-1-ol + NAD(+)  (intracellular)
   Genes: SPA1129 or SPA1301 or SPA3887
   KEGG R05233

2. cis-3-chloro-2-propene-1-ol:NAD+ oxidoreductase (MNXR15973_i), EC 1.1.1.1
   H(+) + NADH(2-) + cis-3-Chloroallyl aldehyde <-> cis-3-chloroprop-2-en-1-ol + NAD(+)  (intracellular)
   Genes: SPA1129 or SPA1301 or SPA3887
   KEGG R05234

Genes: SPA1129, SPA1301, SPA3887